One subsystem of Casini2022 - Methanothermobacter thermautotrophicus Z-245 (zoey-rw/soil_microbe_GEMs), a genome-scale metabolic model of Methanothermobacter thermautotrophicus: 8 reactions and 6 genes.

reaction | equation | compartment | EC | gene rule | PMID
MfnB: 2-furaldehyde phosphate synthase | 2 D-Glyceraldehyde 3-phosphate, Glyceraldehyde 3-phosphate <-> 2-Furaldehyde phosphate, 4-HFC-P, (5-Formylfuran-3-yl)methyl phosphate + Phosphate + 2 water | cytosol | 4.2.3.153 | ISG36_RS00705 | -
MfnC: 2-furaldehyde phosphate aminotransferase | 2-Furaldehyde phosphate, 4-HFC-P, (5-Formylfuran-3-yl)methyl phosphate + L-Alanine <-> Pyruvate + F1-P, [5-(aminomethyl)furan-3-yl]methyl phosphate | cytosol | 2.6.1.108 | gntC | -
MfnE: [5-(aminomethyl)furan-3-yl]methyl phosphate kinase | F1-P, [5-(aminomethyl)furan-3-yl]methyl phosphate + ATP + Intracellular proton, H+_c -> ADP + F1-PP, [5-(aminomethyl)furan-3-yl]methyl diphosphate, 5-(aminomethyl)-3-furanmethanol-pyrophosphate | cytosol | 2.7.4.31 | ISG36_RS08280 | -
MfnF: (4-{4-[2-(gamma-L-glutamylamino)ethyl]phenoxymethyl}furan-2-yl)methanamine synthase | gamma-Glutamyltyramine + F1-PP, [5-(aminomethyl)furan-3-yl]methyl diphosphate, 5-(aminomethyl)-3-furanmethanol-pyrophosphate <-> Diphosphate + APMF-Glu, (4-{4-[2-(?-L-glutamylamino)ethyl]phenoxymethyl}furan-2-yl)methanamine + Intracellular proton, H+_c | cytosol | 2.5.1.131 | ISG36_RS04055 | -
Addition of HTCA and glutamate | APMF-Glu, (4-{4-[2-(?-L-glutamylamino)ethyl]phenoxymethyl}furan-2-yl)methanamine + 1,3,4,6-hexanetetracarboxylic acid, 1,3,4,6-tetracarboxyhexane, HTCA, + L-Glutamate <-> Methanofuran A + 2 water | cytosol | - | - | -
MfnA: l-Tyrosine decarboxylase | L-Tyrosine + Intracellular proton, H+_c -> Tyramine + carbon dioxide | cytosol | 4.1.1.25 | mfnA | -
MfnD: Tyramine--L-glutamate ligase | Tyramine + ATP + L-Glutamate -> ADP + Phosphate + gamma-Glutamyltyramine + Intracellular proton, H+_c | cytosol | 6.3.4.24 | ISG36_RS04060 | -
HTCA formation | 2-Oxoglutarate + 2 Acetyl-CoA + carbon dioxide + 4 Intracellular proton, H+_c + 3 reduced ferredoxin <-> 1,3,4,6-hexanetetracarboxylic acid, 1,3,4,6-tetracarboxyhexane, HTCA, + 2 Coenzyme A, CoA-SH + 3 oxidized ferredoxin + water | cytosol | - | - | -

Genes: mfnA, ISG36_RS04060, ISG36_RS00705, gntC, ISG36_RS08280, ISG36_RS04055

Subsystem: Methanogenesis: Methanofuran